Pathway: Bacterial secretion system - Bifidobacterium animalis subsp. lactis B420
KEGG pathway blw03070
Organism: Bifidobacterium animalis subsp. lactis B420 (Prokaryotes > Bacteria > Actinomycetota > Bifidobacterium)
Genes are placed on KEGG's reference pathway by orthology. The organism may not use every step.
Class: Environmental Information Processing > Membrane transport

Gram-negative bacteria secrete a wide range of proteins whose functions include biogenesis of organelles, such as pilli and flagella, nutrient acquisition, virulence, and efflux of drugs and other toxins. Six distinct secretion systems have been shown to mediate protein export through the inner and outer membranes of Gram-negative bacteria. These pathways are highly conserved throughout the Gram-negative bacterial species. In Gram-positive bacteria, secreted proteins are commonly translocated across the single membrane by the Sec pathway or the two-arginine (Tat) pathway.

Genes
* secE (W7Y_0309): Preprotein translocase subunit SecE [K03073]
* secG (W7Y_0851): Preprotein translocase subunit SecG [K03075]
* secY (W7Y_0404): Preprotein translocase secY subunit [K03076]
* W7Y_0821: hypothetical protein [K03210]
* yidC (W7Y_1621): Inner membrane protein translocase component YidC, long form [K03217]
* secA (W7Y_1111): Protein export cytoplasm protein SecA ATPase RNA helicase [K03070; EC 7.4.2.8]
* ftsY (W7Y_0185): Signal recognition particle receptor protein FtsY (alpha subunit) [K03110]
* W7Y_0269: Signal recognition particle, subunit Ffh SRP54 [K03106; EC 3.6.5.4]

Compounds on the reference map, across all species
ATP
